iJM658 (AndrasHartmann/OptPipe): Naphthalene degradation
Organism: an organism or community that the file does not name
3 reactions.
The model file names no subsystems; reactions are grouped by the subsystem or pathway that their identifiers have in BiGG, VMH, KEGG or MetaCyc, so a group may be only a fragment of its pathway.

1. salicylate,NADH:oxygen oxidoreductase (rxn04745), EC 1.14.13.1
   2 H+ + NADH + O2 + 4-Hydroxymethylsalicylate -> H2O + NAD+ + CO2 + 4-Hydroxymethylcatechol  (cytoplasm)

2. salicylate,NADH:oxygen oxidoreductase (rxn04724), EC 1.14.13.1
   2 H+ + NADH + O2 + 3-Methylsalicylate -> H2O + NAD+ + CO2 + 3-Methylcatechol  (cytoplasm)

3. salicylate,NADH:oxygen oxidoreductase (rxn04748), EC 1.14.13.1
   2 H+ + NADH + O2 + m-Cresotic acid -> H2O + NAD+ + CO2 + 4-Methylcatechol  (cytoplasm)